One subsystem of AGORA2 Enterococcus faecium EnGen0314, a genome-scale metabolic model of Enterococcus faecium EnGen0314, version 2.01: 8 reactions and 12 genes.

- L-cysteinylglycine + Water => L-cysteine + Glycine in the cytosol. Alanyl Aminopeptidase (Cys-Gly) (EC 3.4.11.1, 3.4.11.2, 3.4.11.23, 3.4.13.-, 3.4.13.18), encoded by UKE_RS15675 or UKE_RS16210 or UKE_RS17810. Rhea 28786; KEGG R00899; MetaNetX MNXR95828.
- ATP + L-cysteine + L-glutamate => ADP + gamma-L-Glutamyl-L-cysteine + proton + hydrogenphosphate in the cytosol. Gamma-Glutamylcysteine Synthetase (EC 6.3.2.2), encoded by UKE_RS04560. Rhea 13288; KEGG R00894; MetaNetX MNXR100074.
- ATP + gamma-L-Glutamyl-L-cysteine + Glycine => ADP + Reduced glutathione + proton + hydrogenphosphate in the cytosol. Glutathione Synthetase (EC 6.3.2.3), encoded by UKE_RS04560. Rhea 13560; KEGG R00497; MetaNetX MNXR100450.
- Coenzyme A + Reduced glutathione + Nicotinamide adenine dinucleotide phosphate <=> CoA-glutathione + Nicotinamide adenine dinucleotide phosphate - reduced in the cytosol. glutathione:NADP+ oxidoreductase (CoA-acylating), encoded by E6A31_RS09565 [WP_002287759.1] or UKE_RS05870 or UKE_RS10200 or E6A31_RS01620 [WP_002294648.1].
- 15(S)-HPETE(1-) + 2 Reduced glutathione <=> Oxidized glutathione + Water + (15S)-15-Hydroxy-5,8,11-cis-13-trans-eicosatetraenoate in the cytosol. Glutathione: 15-HPETE oxidoreductase, encoded by E6A31_RS02015 [WP_002289440.1].
- 2 Reduced glutathione + Nicotinamide adenine dinucleotide phosphate <=> Oxidized glutathione + proton + Nicotinamide adenine dinucleotide phosphate - reduced in the cytosol. glutathione disulfide reductase (EC 1.8.1.7), encoded by UKE_RS08595 or E6A31_RS05395 [WP_002289757.1]. MetaNetX MNXR2826.
- 2 Reduced glutathione + Hydrogen peroxide => Oxidized glutathione + 2 Water in the cytosol. Glutathione Peroxidase (EC 1.11.1.9), encoded by E6A31_RS02015 [WP_002289440.1] or E6A31_RS02015 [WP_002289440.1]. MetaNetX MNXR2828.
- N1,N8-Bis(glutathionyl)spermidine + Hydroperoxide <=> Water + ROH + Trypanothione disulfide in the cytosol. trypanothione:hydroperoxide oxidoreductase, encoded by ahpC [WP_002288178.1].

Subsystem: Glutathione metabolism